Oxidative Phosphorylation in an organism or community that the file does not name
Subsystem of ModelinRefCondition_pgp182_9_12_c (bgoli/cbmpy-dev), a genome-scale metabolic model of an organism or community that the file does not name. It holds 16 reactions.
The model file names no subsystems; reactions are grouped by the subsystem or pathway that their identifiers have in BiGG, VMH, KEGG or MetaCyc, so a group may be only a fragment of its pathway.

- 3 ADP [cytosol] + 3 Phosphate [cytosol] + 14 H+ [periplasm] => 3 ATP [cytosol] + 11 H+ [cytosol] + 3 H2O [cytosol]. ATP synthase (four protons for one ATP) (periplasm) (EC 3.6.3.14), no gene assigned.
- 4 H+ [cytosol] + NADPH [cytosol] + Plastoquinone [thylakoid lumen] => NADP+ [cytosol] + 3 H+ [thylakoid lumen] + Plastoquinol [thylakoid lumen]. NAD(P)H dehydrogenase (plastoquinone-8 & 3 protons) (tilacoide), no gene assigned.
- NAD+ + NADPH => NADH + NADP+ in the cytosol. NAD transhydrogenase (EC 1.6.1.1, 1.6.1.2, 1.6.1.3), no gene assigned.
- H+ + NADPH + Oxidized thioredoxin => NADP+ + Reduced thioredoxin in the cytosol. thioredoxin reductase (NADPH) (EC 1.6.4.5, 1.8.1.9), no gene assigned.
- 4 H+ [cytosol] + NADH [cytosol] + Plastoquinone [thylakoid lumen] => NAD+ [cytosol] + 3 H+ [thylakoid lumen] + Plastoquinol [thylakoid lumen]. NAD(P)H dehydrogenase (plastoquinone-8 & 3 protons) (tilacoide), no gene assigned.
- Ubiquinone-8 [cytosol] + FADH2 [extracellular space] <=> Ubiquinol-8 [cytosol] + FAD [cytosol]. Succinate dehyrdogenase, no gene assigned.
- 3 ADP [cytosol] + 3 Phosphate [cytosol] + 14 H+ [thylakoid lumen] => 3 ATP [cytosol] + 11 H+ [cytosol] + 3 H2O [cytosol]. ATP synthetase(u), no gene assigned.
- H+ [cytosol] + NADH [cytosol] + Plastoquinone [thylakoid lumen] => NAD+ [cytosol] + Plastoquinol [thylakoid lumen]. NADH dehydrogenase 2 (plastoquinone-8) (tilacoide), no gene assigned.
- H+ + NADH + Ubiquinone-8 => NAD+ + Ubiquinol-8 in the cytosol. NADH dehydrogenase (ubiquinone-8 ), no gene assigned.
- 4 H+ [cytosol] + NADPH [cytosol] + Plastoquinone [periplasm] => NADP+ [cytosol] + 3 H+ [periplasm] + Plastoquinol [periplasm]. NAD(P)H dehydrogenase (plastoquinone-8 & 3 protons) (periplasm), no gene assigned.
- 2 H+ [cytosol] + Plastoquinol [periplasm] + 2 Ferricytochrome c6 [periplasm] => 4 H+ [periplasm] + Plastoquinone [periplasm] + 2 Ferrocytochrome c6 [periplasm]. cytochrome b6/f complex periplasm, no gene assigned.
- 4 H+ [cytosol] + 2 Ferrocytochrome c6 [periplasm] + 0.5 O2 [periplasm] => 2 H+ [periplasm] + 2 Ferricytochrome c6 [periplasm] + H2O [periplasm]. cytochrome c oxidase, synechocystis (2 protons), no gene assigned.
- 4 H+ [cytosol] + NADH [cytosol] + Plastoquinone [periplasm] => NAD+ [cytosol] + 3 H+ [periplasm] + Plastoquinol [periplasm]. NAD(P)H dehydrogenase (plastoquinone-8 & 3 protons) (periplasm), no gene assigned.
- Plastoquinol + 0.5 O2 => Plastoquinone + H2O in the periplasm. cytochrome oxidase bd (plastocianine-8_ 2 protons) (periplasm), no gene assigned.
- 2 H+ [cytosol] + 2 Plastocyanin(Cu2+) [periplasm] + Plastoquinol [periplasm] => 4 H+ [periplasm] + 2 Plastocyanin(Cu+) [periplasm] + Plastoquinone [periplasm]. cytochrome b6/f complex periplasm, no gene assigned.
- 4 H+ [cytosol] + 2 Plastocyanin(Cu+) [periplasm] + 0.5 O2 [periplasm] => 2 H+ [periplasm] + 2 Plastocyanin(Cu2+) [periplasm] + H2O [periplasm]. cytochrome c oxidase, synechocystis (2 protons periplasm), no gene assigned.